One subsystem of AGORA2 Staphylococcus aureus subsp aureus 21310, a genome-scale metabolic model of Staphylococcus aureus subsp aureus 21310, version 2.01: 24 reactions and 10 genes.

1. Hydroxybenzoate octaprenyltransferase, EC 2.5.1.39
   4-hydroxybenzoate + all-trans-Octaprenyl diphosphate => 3-Octaprenyl-4-hydroxybenzoate + Diphosphate  (cytosol)

2. Octaprenyl-hydroxybenzoate decarboxylase, EC 4.1.1.-
   3-Octaprenyl-4-hydroxybenzoate + H+ => 2-Octaprenylphenol + CO2  (cytosol)

3. 2-Octaprenylphenol hydroxylase (anaerobic)
   2-Octaprenylphenol + 2 ATP + 3 H2O + NAD+ => 2-Octaprenyl-6-hydroxyphenol + 2 ADP + 3 H+ + NADH + 2 phosphate  (cytosol)

4. 2-octaprenyl-6-hydroxyphenol methylase, EC 2.1.1.222, 2.1.1.64
   2-Octaprenyl-6-hydroxyphenol + S-Adenosyl-L-methionine => 2-Octaprenyl-6-methoxyphenol + S-Adenosyl-L-homocysteine + H+  (cytosol)

5. 2-octaprenyl-6-methoxyphenol hydroxylase (anaerobic), EC 1.14.13.-
   2-Octaprenyl-6-methoxyphenol + 2 ATP + 3 H2O + NAD+ => 2-Octaprenyl-6-methoxy-1,4-benzoquinol + 2 ADP + 3 H+ + NADH + 2 phosphate  (cytosol)

6. 2-Octaprenyl-6-methoxy-benzoquinol methylase, EC 2.1.1.201
   2-Octaprenyl-6-methoxy-1,4-benzoquinol + S-Adenosyl-L-methionine => 2-Octaprenyl-3-methyl-6-methoxy- 1,4-benzoquinol + S-Adenosyl-L-homocysteine + H+  (cytosol)

7. 2-Octaprenyl-3-methyl-6-methoxy-1,4-benzoquinol hydroxylase (anaerobic), EC 1.14.13.-
   2-Octaprenyl-3-methyl-6-methoxy- 1,4-benzoquinol + 2 ATP + 3 H2O + NAD+ => 2-Octaprenyl-3-methyl-5-hydroxy-6-methoxy-1,4-benzoquinol + 2 ADP + 3 H+ + NADH + 2 phosphate  (cytosol)

8. 3-Dimethylubiquinonol 3-methyltransferase, EC 2.1.1.64
   2-Octaprenyl-3-methyl-5-hydroxy-6-methoxy-1,4-benzoquinol + S-Adenosyl-L-methionine => S-Adenosyl-L-homocysteine + H+ + Ubiquinol-8  (cytosol)

9. S-adenosylmethione,2-demthylmenaquinone methyltransferase (menaquinone 7)
   S-Adenosyl-L-homocysteine + Menaquinol 7 + NADP+ => 2-Demethylmenaquinone 7 + S-Adenosyl-L-methionine + NADPH  (cytosol)

10. 1,4-dihydroxy-2-naphthoate polyprenyltransferase, EC 2.5.1.74
   2-Demethylmenaquinone 7 + CO2 + NADH + Diphosphate => 1,4-Dihydroxy-2-naphthoate + all-trans-Heptaprenyl diphosphate + NAD+  (cytosol)

11. 1,4-dihydroxy-2-naphthoate octaprenyltransferase
   1,4-Dihydroxy-2-naphthoate + all-trans-Octaprenyl diphosphate => 2-Demethylmenaquinone 8 + CO2 + H+ + Diphosphate  (cytosol)
   Genes: 904760.3.2151.peg

12. S-adenosylmethione:2-demthylmenaquinone methyltransferase (menaquinone 8)
   2-Demethylmenaquinone 8 + S-Adenosyl-L-methionine <=> S-Adenosyl-L-homocysteine + H+ + Menaquinone 8  (cytosol)
   Genes: 904760.3.2319.peg

13. 1,4-dihydroxy-2-naphthoate octaprenyltransferase, EC 2.5.1.74
   1,4-Dihydroxy-2-naphthoate + H+ + all-trans-Octaprenyl diphosphate => 2-Demethylmenaquinol 8 + CO2 + Diphosphate  (cytosol)

14. S-adenosylmethione:2-demthylmenaquinole methyltransferase (menaquinone 8), EC 2.1.1.163
   2-Demethylmenaquinol 8 + S-Adenosyl-L-methionine => S-Adenosyl-L-homocysteine + H+ + Menaquinol 8  (cytosol)

15. 2 succinyl 6 hydroxy 2 4 cyclohexadiene 1 carboxylate synthase, EC 4.2.99.20, 2.2.1.9
   2-Oxoglutarate + H+ + Isochorismate <=> 2-Succinyl-6-hydroxy-2,4-cyclohexadiene-1-carboxylate + CO2 + Pyruvate  (cytosol)

16. O-succinylbenzoate-CoA synthase, EC 4.2.1.-
   2-Succinyl-6-hydroxy-2,4-cyclohexadiene-1-carboxylate => H2O + o-Succinylbenzoate  (cytosol)
   Genes: 904760.3.1505.peg

17. o-succinylbenzoate-CoA ligase, EC 6.2.1.26
   ATP + CoA + o-Succinylbenzoate => AMP + Diphosphate + O-Succinylbenzoyl-CoA  (cytosol)
   Genes: 904760.3.1504.peg

18. 1,4-dihydroxy-2-naphthoyl-CoA synthase
   H+ + O-Succinylbenzoyl-CoA => 1,4-Dihydroxy-2-naphthoyl-CoA + H2O  (cytosol)
   Genes: SA21310_RS14925

19. 1,4-dihydroxy-2-naphthoyl-CoA hydrolase
   1,4-Dihydroxy-2-naphthoyl-CoA + H2O => CoA + 1,4-Dihydroxy-2-naphthoate + H+  (cytosol)

20. naphthoate synthase, EC 4.1.3.36
   O-Succinylbenzoyl-CoA => CoA + 1,4-Dihydroxy-2-naphthoate  (cytosol)
   Genes: 904760.3.2155.peg

21. 4-hydroxybenzoate:pyruvate ligase, reversible
   4-hydroxybenzoate + Pyruvate <=> chorismate  (cytosol)

22. isochorismate synthase, EC 5.4.99.6
   chorismate <=> Isochorismate  (cytosol)
   Genes: 904760.3.2152.peg

23. 2-succinyl-5-enolpyruvyl-6-hydroxy-3-cyclohexene-1-carboxylic-acid synthase, EC 2.2.1.9
   2-Oxoglutarate + H+ + Isochorismate => 2-Succinyl-5-enolpyruvyl-6-hydroxy-3-cyclohexene-1-carboxylate + CO2  (cytosol)
   Genes: 904760.3.2153.peg

24. 2-succinyl-6-hydroxy-2,4-cyclohexadiene-1-carboxylate synthase, EC 4.2.99.20
   2-Succinyl-5-enolpyruvyl-6-hydroxy-3-cyclohexene-1-carboxylate => 2-Succinyl-6-hydroxy-2,4-cyclohexadiene-1-carboxylate + Pyruvate  (cytosol)
   Genes: 904760.3.2154.peg or 904760.3.2445.peg

Genes: 904760.3.2319.peg, 904760.3.2151.peg, SA21310_RS14925, 904760.3.2152.peg, 904760.3.2155.peg, 904760.3.2153.peg, 904760.3.2154.peg, 904760.3.2445.peg, 904760.3.1504.peg, 904760.3.1505.peg

Subsystem: Ubiquinone and other terpenoid-quinone biosynthesis